One subsystem of 762948.4 (emmamglass/ProbioticsAndWomensHealth), a genome-scale metabolic model of Rothia dentocariosa ATCC 17931: 24 reactions and 28 genes.
The model file names no subsystems; reactions are grouped by the subsystem or pathway that their identifiers have in BiGG, VMH, KEGG or MetaCyc, so a group may be only a fragment of its pathway.
The model names genes by KEGG entries, such as suam:BOO69_04815. These are probably homologs, not this organism's own genes.

1. chlorophyllide-a:NADP+ oxidoreductase, EC 1.3.1.75
   Divinylprotochlorophyllide + NADPH + H+ <=> Protochlorophyllide + NADP  (cytosol)
   Genes: suam:BOO69_04815 or porl:BG023_11867 or syg:sync_1014

2. 4VCR, EC 1.3.1.75
   Chlorophyllide + NADP <=> Divinyl chlorophyllide a + NADPH + H+  (cytosol)
   Genes: suam:BOO69_04815 or porl:BG023_11867 or syg:sync_1014

3. Ferroxidase, Iron Ii:Oxygen Oxidoreductase, EC 1.16.3.1
   4 Fe2+ + O2 + 4 H+ <=> 4 fe3 + 2 H2O  (cytosol)
   Genes: rdn:HMPREF0733_10957

4. (S)-4-Amino-5-oxopentanoate 4,5-aminomutase, EC 5.4.3.8
   L-Glutamate1-semialdehyde <=> 5-Aminolevulinate  (cytosol)
   Genes: rdn:HMPREF0733_10102 or ckp:ckrop_1905

5. 5-Aminolevulinate hydro-lyase(adding 5-aminolevulinate and, EC 4.2.1.24
   2 5-Aminolevulinate => Porphobilinogen + 2 H2O + H+  (cytosol)
   Genes: rdn:HMPREF0733_10108

6. (4-[2-carboxyethyl]-3-[carboxymethyl]pyrrol-2-yl)methyltransferase (hydrolysing), EC 2.5.1.61, 4.3.1.8
   H2O + 4 Porphobilinogen => Hydroxymethylbilane + 4 NH3  (cytosol)
   Genes: rdn:HMPREF0733_10110

7. Hydroxymethylbilane hydro-lyase(cyclizing), EC 4.2.1.75
   Hydroxymethylbilane <=> H2O + UroporphyrinogenIII  (cytosol)
   Genes: rdn:HMPREF0733_10109 or gbr:Gbro_3505

8. Uroporphyrinogen Methyltransferase, EC 2.1.1.107
   2 S-Adenosyl-L-methionine + UroporphyrinogenIII <=> Precorrin 2 + 2 S-Adenosyl-homocysteine + H+  (cytosol)
   Genes: rdn:HMPREF0733_12086 or mdx:BTO20_22560

9. S-Adenosyl-L-Methionine:Cobalt-Precorrin-5B (C1)-Methyltransferase, EC 2.1.1.195
   Cobalt-precorrin 5B + S-Adenosyl-L-methionine <=> Cobalt-precorrin 6 + S-Adenosyl-homocysteine + H+  (cytosol)
   Genes: fpra:CG447_11805 or pth:PTH_0951 or fpa:FPR_29210 or fpr:FP2_02770

10. S-Adenosyl-L-methionine:uroporphyrin-III C-methyltransferase, EC 1.3.1.76
   NAD + Precorrin 2 <=> NADH + 2 H+ + Sirohydrochlorin  (cytosol)
   Genes: mdx:BTO20_22560

11. Anaerobic Cobalt Chelatase, EC 4.99.1.3
   Co2+ + Sirohydrochlorin <=> Cobalt-precorrin 2 + 2 H+  (cytosol)
   Genes: kal:KALB_1452

12. Sirohydrochlorin Ferrochelatase, EC 4.99.1.4
   Sirohydrochlorin + Fe2+ <=> Siroheme + 2 H+  (cytosol)
   Genes: mdx:BTO20_22560

13. Uroporphyrinogen Iii Decarboxylase, EC 4.1.1.37
   4 H+ + UroporphyrinogenIII => 4 CO2 + CoproporphyrinogenIII  (cytosol)
   Genes: rdn:HMPREF0733_10115

14. Coproporphyrinogen-Iii:S-Adenosyl-L-Methionine Oxidoreductase(Decarboxylating), EC 1.3.98.3, 1.3.99.22
   CoproporphyrinogenIII + 2 S-Adenosyl-L-methionine <=> 2 5'-Deoxyadenosine + 2 CO2 + 2 L-Methionine + ProtoporphyrinogenIX  (cytosol)
   Genes: sti:Sthe_2394

15. Protoporphyrinogen Oxidase (Ppox), EC 1.3.3.4
   3 O2 + 2 ProtoporphyrinogenIX <=> 2 Protoporphyrin + 6 H2O  (cytosol)
   Genes: rdn:HMPREF0733_10114

16. Magnesium-protoporphyrin IX chelatase, EC 6.6.1.1
   Mg + H2O + ATP + Protoporphyrin <=> Mg-protoporphyrin IX + ADP + Phosphate + 3 H+  (cytosol)
   Genes: elq:Ga0102493_111846

17. FCLT, EC 4.99.1.1
   Protoporphyrin + Fe2+ <=> Heme + 2 H+  (cytosol)
   Genes: amy:ADJ76_01665 or rdn:HMPREF0733_10111

18. Heme O Biosynthesis, EC 2.5.1.-
   Heme + H2O + Farnesyldiphosphate <=> hemeO + PPi + H+  (cytosol)
   Genes: rdn:HMPREF0733_11887

19. precorrin-8X methylmutase, EC 5.4.1.2, 5.4.99.60
   Cobalt-precorrin 8 <=> Cobyrinate + H+  (cytosol)
   Genes: ana:alr3162

20. Precorrin 8X 11,12-methylmutase, EC 5.4.1.2, 5.4.99.61
   Precorrin 8 + 3 H+ <=> Hydrogenobyrinate  (cytosol)
   Genes: ana:alr3162

21. adenosylcobyric acid synthase (glutamine-hydrolysing), EC 6.3.5.10
   Adenosyl cobyrinate diamide + 4 H2O + 4 ATP + 4 L-Glutamine <=> Adenosylcobyric acid + 4 ADP + 4 Phosphate + 4 L-Glutamate + 4 H+  (cytosol)
   Genes: mja:MJ_0484

22. RXN-10642, EC 4.1.1.37
   UroporphyrinogenI + 4 H+ => CoproporphyrinogenI + 4 CO2  (cytosol)
   Genes: rdn:HMPREF0733_10115

23. CobT, EC 2.4.2.21
   Dimethylbenzimidazole + Nicotinate ribonucleotide <=> H+ + Niacin + alpha-Ribazole 5'-phosphate  (cytosol)
   Genes: bpsa:BBU_1201

24. alpha-ribazole 5-phosphate phosphatase, EC 3.1.3.73
   alpha-Ribazole 5'-phosphate + H2O => alpha-Ribazole + Phosphate  (cytosol)
   Genes: cgy:CGLY_10070

Genes: suam:BOO69_04815, porl:BG023_11867, syg:sync_1014, rdn:HMPREF0733_10114, rdn:HMPREF0733_10957, rdn:HMPREF0733_12086, mdx:BTO20_22560, rdn:HMPREF0733_10102, ckp:ckrop_1905, sti:Sthe_2394, rdn:HMPREF0733_11887, fpra:CG447_11805, pth:PTH_0951, fpa:FPR_29210, fpr:FP2_02770, ana:alr3162, mja:MJ_0484, rdn:HMPREF0733_10108, elq:Ga0102493_111846, rdn:HMPREF0733_10115, rdn:HMPREF0733_10110, kal:KALB_1452, rdn:HMPREF0733_10109, gbr:Gbro_3505, cgy:CGLY_10070, bpsa:BBU_1201, amy:ADJ76_01665, rdn:HMPREF0733_10111

Subsystem: Porphyrin and chlorophyll metabolism